Plant polysaccharide degradation in Streptococcus pneumoniae GA41538
Subsystem of AGORA2 Streptococcus pneumoniae GA41538, a genome-scale metabolic model of Streptococcus pneumoniae GA41538, version 2.01. It holds 8 reactions and 1 gene.

1. a-galactosidase (melibiose), EC 3.2.1.22
   Water + Melibiose → D-Galactose + D-glucose  (cytosol)
   Genes: SPAR72_RS12945

2. a-galactosidase (stachyose), EC 3.2.1.22
   Water + Stachyose ⇌ D-Galactose + Raffinose  (cytosol)
   Genes: SPAR72_RS12945

3. Raffinose galactohydrolase, EC 3.2.1.22
   Water + Raffinose → D-Galactose + Sucrose  (cytosol)
   Genes: SPAR72_RS12945

4. sucrose hydrolyzing enzyme, EC 3.2.1.26
   Water + Sucrose → D-Fructose + D-glucose  (cytosol)

5. Inulin degradation by beta-2->1-fructanase
   29 Water + Chicory inulin → 29 D-Fructose + D-glucose  (cytosol)

6. Beta-2-1 fructan degradation, extracellular, EC 3.2.1.65
   2 Water + Kestose (2 fru, 1 glc inulin-type fructo-oligosaccharide) → 2 D-Fructose + D-glucose  (extracellular space)

7. Beta-2-1 fructan degradation, extracellular, EC 3.2.1.65
   4 Water + Kestopentaose (4 fru, 1 glc inulin-type fructo-oligosaccharide) → 4 D-Fructose + D-glucose  (extracellular space)

8. Beta-2-1 fructan degradation, extracellular, EC 3.2.1.65
   3 Water + Kestotetraose (3 fru, 1 glc inulin-type fructo-oligosaccharide) → 3 D-Fructose + D-glucose  (extracellular space)